Glycine, serine and threonine metabolism in Desulfotomaculum reducens (strain MI-1)
Subsystem of Path2Models BMID000000140929, a genome-scale metabolic model of Desulfotomaculum reducens (strain MI-1). It holds 30 reactions and 58 genes.
The model assigns no subsystems; reactions are grouped by the KEGG pathway of their KEGG reaction, so a group may be only a fragment of its pathway. Arrows are two-way because the pipeline did not curate directions.

reaction | equation | compartment | EC | gene rule | PMID
MNXR861_i: ATP:L-aspartate 4-phosphotransferase | ATP + L-aspartate(1-) ⇌ 4-phosphonato-L-aspartic acid(2-) + ADP | intracellular | 2.7.2.4 | Dred_1167 or Dred_1940 or MetaCyc_GHP6_1210_MONOMER or MetaCyc_GHP6_1995_MONOMER | -
MNXR832_i: L-Aspartate-4-semialdehyde:NADP+ oxidoreductase (phosphorylating) | H(+) + 4-phosphonato-L-aspartic acid(2-) + NADPH ⇌ L-aspartate 4-semialdehyde + NADP(+) + phosphate | intracellular | 1.2.1.11 | Dred_1941 or MetaCyc_GHP6_1996_MONOMER | -
MNXR3044_i: L-Homoserine:NAD+ oxidoreductase | H(+) + NADH(2-) + L-aspartate 4-semialdehyde ⇌ L-homoserine zwitterion + NAD(+) | intracellular | 1.1.1.3 | Dred_1165 | -
MNXR3047_i: ATP:L-homoserine O-phosphotransferase | H(+) + O-phosphonato-L-homoserine(2-) + ADP ⇌ ATP + L-homoserine zwitterion | intracellular | 2.7.1.39 | Dred_1166 or MetaCyc_GHP6_1209_MONOMER | -
MNXR3045_i: L-homoserine:NADP+ oxidoreductase | H(+) + L-aspartate 4-semialdehyde + NADPH ⇌ L-homoserine zwitterion + NADP(+) | intracellular | 1.1.1.3 | Dred_1165 or MetaCyc_GHP6_1208_MONOMER | -
MNXR4184_i: 3-Phospho-D-glycerate:NAD+ 2-oxidoreductase | H(+) + NADH(2-) + 3-phospho-hydroxypyruvate ⇌ 3-phospho-D-glycerate + NAD(+) | intracellular | 1.1.1.95 | Dred_0014 or MetaCyc_GHP6_19_MONOMER | -
MNXR4195_i: 2-Phospho-D-glycerate 2,3-phosphomutase | 3-phospho-D-glycerate ⇌ 2-phospho-D-glycerate | intracellular | 5.4.2.1, 5.4.2.4 | Dred_0135 or Dred_1908 or Dred_2288 or Dred_2988 or MetaCyc_GHP6_1963_MONOMER or MetaCyc_GHP6_2355_MONOMER or MetaCyc_GHP6_148_MONOMER or MetaCyc_GHP6_3077_MONOMER | -
MNXR2572_i: dihydrolipoylprotein:NAD+ oxidoreductase | H(+) + NADH(2-) + lipoylprotein ⇌ dihydrolipoylprotein + NAD(+) | intracellular | 1.8.1.4 | Dred_0365 or Dred_0608 or Dred_2832 | -
MNXR55550_i: S-aminomethyldihydrolipoylprotein:(6S)-tetrahydrofolate aminomethyltransferase (ammonia-forming) | NH4(+) + dihydrolipoylprotein + (6R)-5,10-methylenetetrahydrofolate ⇌ (6S)-5,6,7,8-tetrahydrofolate + S(8)-aminomethyldihydrolipoylprotein | intracellular | 2.1.2.10 | Dred_0720 or Dred_3162 | -
MNXR55549_i: glycine:lipoylprotein oxidoreductase (decarboxylating and acceptor-aminomethylating) | CO(2) + S(8)-aminomethyldihydrolipoylprotein ⇌ glycine + lipoylprotein | intracellular | 1.4.4.2 | Dred_0722 or Dred_0723 | -
MNXR5056_i: L-Allothreonine acetaldehyde-lyase | glycine + acetaldehyde ⇌ L-allothreonine zwitterion | intracellular | 4.1.2.48, 4.1.2.49, 4.1.2.5 | Dred_0105 | -
MNXR4772_i: sarcosine:oxygen oxidoreductase (demethylating) | H2O + sarcosine + dioxygen ⇌ hydrogen peroxide + glycine + formaldehyde | intracellular | 1.5.3.1 | Dred_1730 or MetaCyc_GHP6_1785_MONOMER | -
MNXR59169_i: sarcosine:electron-transfer flavoprotein oxidoreductase (demethylating) | H2O + Electron-transferring flavoprotein + sarcosine ⇌ a reduced electron-transfer flavoprotein + glycine + formaldehyde | intracellular | 1.5.8.3 | Dred_1730 | -
MNXR2619_i: 5,10-Methylenetetrahydrofolate:glycine hydroxymethyltransferase | (6R)-5,10-methylenetetrahydrofolate + H2O + glycine ⇌ L-serine + (6S)-5,6,7,8-tetrahydrofolate | intracellular | 2.1.2.1 | Dred_3162 or Dred_0720 or MetaCyc_GHP6_3251_MONOMER | -
MNXR4812_i: L-serine ammonia-lyase | NH4(+) + pyruvate ⇌ L-serine | intracellular | 4.2.1.13, 4.3.1.15, 4.3.1.17, 4.3.1.19 | Dred_1252 or Dred_1253 or Dred_0097 or MetaCyc_GHP6_1297_MONOMER | -
MNXR58187_i: CDP-diacylglycerol:L-serine 3-phosphatidyltransferase | H(+) + CMP + 3-sn-phosphatidyl-L-serine ⇌ a CDP-diacylglycerol + L-serine | intracellular | 2.7.8.8 | Dred_1744 or MetaCyc_GHP6_1799_MONOMER | -
MNXR5139_i: L-serine hydro-lyase [adding 1-C-(indol-3-yl)glycerol 3-phosphate; L-tryptophan and glyceraldehyde-3-phosphate-forming] | H2O + D-glyceraldehyde 3-phosphate + L-tryptophan zwitterion ⇌ L-serine + (1S,2R)-1-C-(indol-3-yl)glycerol 3-phosphate(2-) | intracellular | 4.2.1.20 | Dred_0253 or Dred_0254 or Dred_1361 or MetaCyc_GHP6_279_MONOMER or MetaCyc_GHP6_280_MONOMER or MetaCyc_GHP6_1414_MONOMER | -
MNXR5465_i: L-Serine:glyoxylate aminotransferase | L-serine + glyoxylate ⇌ glycine + 3-hydroxypyruvate | intracellular | 2.6.1.45 | Dred_3162 | -
MNXR5055_i: L-threonine acetaldehyde-lyase (glycine-forming) | glycine + acetaldehyde ⇌ L-threonine zwitterion | intracellular | 4.1.2.48, 4.1.2.5 | Dred_0105 or MetaCyc_GHP6_118_MONOMER | -
MNXR5058_i: L-threonine ammonia-lyase (2-oxobutanoate-forming) | NH4(+) + 2-oxobutanoate ⇌ L-threonine zwitterion | intracellular | 4.3.1.19 | Dred_0097 or MetaCyc_GHP6_110_MONOMER | -
MNXR5064_i: O-phospho-L-homoserine phosphate-lyase (adding water;L-threonine-forming) | O-phosphonato-L-homoserine(2-) + H2O ⇌ L-threonine zwitterion + phosphate | intracellular | 4.2.3.1, 4.2.99.2 | Dred_0615 or Dred_1379 or MetaCyc_GHP6_658_MONOMER or MetaCyc_GHP6_1432_MONOMER | -
MNXR5057_i: L-threonine:NAD+ oxidoreductase | 2 H(+) + NADH(2-) + L-2-amino-3-oxobutanoate ⇌ L-threonine zwitterion + NAD(+) | intracellular | 1.1.1.103 | MetaCyc_GHP6_3345_MONOMER | -
MNXR1363_i: L-serine hydro-lyase (adding homocysteine; L-cystathionine-forming) | H2O + L-cystathionine dizwitterion ⇌ homocysteine zwitterion + L-serine | intracellular | 4.2.1.22 | MetaCyc_GHP6_2951_MONOMER | -
MNXR949_i: Trimethylaminoacetate:L-homosysteine S-methyltransferase | homocysteine zwitterion + betaine ⇌ N,N-dimethylglycine zwitterion + L-methionine zwitterion | intracellular | 2.1.1.5 | Dred_1750 or Dred_1751 or Dred_2207 | -
MNXR4486_i: O-phospho-L-serine phosphohydrolase | H2O + O-phospho-L-serine ⇌ L-serine + phosphate | intracellular | 3.1.3.2, 3.1.3.26, 3.1.3.3, 3.1.3.8 | - | -
MNXR7024_i: Creatine amidinohydrolase | H2O + creatine zwitterion ⇌ urea + sarcosine | intracellular | 3.5.3.3 | MetaCyc_GHP6_1820_MONOMER | -
MNXR32268_i: 3-Phosphoserine:2-oxoglutarate aminotransferase | 2-oxoglutarate + O-phospho-L-serine ⇌ 3-phospho-hydroxypyruvate + L-glutamate | intracellular | 2.6.1.52 | MetaCyc_GHP6_18_MONOMER | -
MNXR1358_i: L-cystathionine cysteine-lyase (deaminating; 2-oxobutanoate-forming) | H2O + L-cystathionine dizwitterion ⇌ NH4(+) + 2-oxobutanoate + L-cysteine zwitterion | intracellular | 4.4.1.1 | MetaCyc_GHP6_2951_MONOMER | -
MNXR4811_i: D-serine ammonia-lyase | NH4(+) + pyruvate ⇌ D-serine zwitterion | intracellular | 4.3.1.18 | Dred_0329 or MetaCyc_GHP6_355_MONOMER | -
MNXR314_i: aminoacetone:oxygen oxidoreductase(deaminating) | NH4(+) + hydrogen peroxide + methylglyoxal ⇌ ammonioacetone + H2O + dioxygen | intracellular | 1.4.3.21, 1.4.3.4 | - | -

Genes: Dred_0135, Dred_1908, Dred_2288, Dred_2988, MetaCyc_GHP6_1963_MONOMER, MetaCyc_GHP6_2355_MONOMER, MetaCyc_GHP6_148_MONOMER, MetaCyc_GHP6_3077_MONOMER, Dred_0014, MetaCyc_GHP6_19_MONOMER, Dred_0105, Dred_1167, Dred_1940, MetaCyc_GHP6_1210_MONOMER, MetaCyc_GHP6_1995_MONOMER, Dred_1730, MetaCyc_GHP6_1785_MONOMER, Dred_3162, Dred_0720, MetaCyc_GHP6_3251_MONOMER, Dred_0097, MetaCyc_GHP6_110_MONOMER, MetaCyc_GHP6_118_MONOMER, Dred_0615, Dred_1379, MetaCyc_GHP6_658_MONOMER, MetaCyc_GHP6_1432_MONOMER, Dred_1941, MetaCyc_GHP6_1996_MONOMER, Dred_1252, Dred_1253, MetaCyc_GHP6_1297_MONOMER, Dred_1166, MetaCyc_GHP6_1209_MONOMER, Dred_0722, Dred_0723, Dred_1165, MetaCyc_GHP6_1208_MONOMER, Dred_0329, MetaCyc_GHP6_355_MONOMER, Dred_0365, Dred_0608, Dred_2832, Dred_1744, MetaCyc_GHP6_1799_MONOMER, Dred_0253, Dred_0254, Dred_1361, MetaCyc_GHP6_279_MONOMER, MetaCyc_GHP6_280_MONOMER, MetaCyc_GHP6_1414_MONOMER, Dred_1750, Dred_1751, Dred_2207, MetaCyc_GHP6_2951_MONOMER, MetaCyc_GHP6_1820_MONOMER, MetaCyc_GHP6_3345_MONOMER, MetaCyc_GHP6_18_MONOMER